AGORA2 Staphylococcus aureus 08BA02176: Tryptophan metabolism
Organism: Staphylococcus aureus 08BA02176
9 reactions and 14 genes.

1. Acetyl Coenzyme A C-Acetyltransferase (ACACT1r), EC 2.3.1.9
   2 Acetyl-CoA ⇌ Acetoacetyl-CoA + CoA  (cytosol)
   Genes: (C248_RS01050 or C248_RS02030 or C248_RS03195) or (C248_RS02030 or C248_RS03195)

2. anthranilate synthase (ANS), EC 4.1.3.27
   chorismate + L-glutamine → anthranilate + L-glutamate + H+ + Pyruvate  (cytosol)
   Genes: 1229492.3.1328_1.peg or 1229492.3.1329_2.peg

3. anthranilate phosphoribosyltransferase (ANPRT), EC 2.4.2.18
   anthranilate + 5-Phospho-alpha-D-ribose 1-diphosphate → Diphosphate + N-(5-Phospho-D-ribosyl)anthranilate  (cytosol)
   Genes: 1229492.3.1330_5.peg

4. phosphoribosylanthranilate isomerase (PRAI), EC 5.3.1.24
   N-(5-Phospho-D-ribosyl)anthranilate ⇌ 1-(2-Carboxyphenylamino)-1-deoxy-D-ribulose 5-phosphate  (cytosol)
   Genes: 1229492.3.1332_6.peg

5. indole-3-glycerol-phosphate synthase (IGPS), EC 4.1.1.48
   1-(2-Carboxyphenylamino)-1-deoxy-D-ribulose 5-phosphate + H+ → C-(3-Indolyl)-glycerol 3-phosphate + CO2 + H2O  (cytosol)
   Genes: 1229492.3.1331_9.peg

6. tryptophan synthase (indoleglycerol phosphate) (TRPS1), EC 4.2.1.20
   C-(3-Indolyl)-glycerol 3-phosphate + L-serine → Glyceraldehyde 3-phosphate + H2O + L-tryptophan  (cytosol)
   Genes: 1229492.3.1333_11.peg or 1229492.3.1334_10.peg

7. (1S,2R)-1-C-(indol-3-yl)glycerol 3-phosphate (TRPS3r), EC 4.2.1.20
   C-(3-Indolyl)-glycerol 3-phosphate ⇌ Glyceraldehyde 3-phosphate + Indole  (cytosol)
   Genes: C248_RS07010 and C248_RS07005

8. tryptophan synthase (indole) (TRPS2), EC 4.2.1.122, 4.2.1.20
   Indole + L-serine → H2O + L-tryptophan  (cytosol)
   Genes: C248_RS07005 and C248_RS07010

9. anthranilate synthase 2 (ANS2), EC 4.1.3.27
   chorismate + Ammonium → anthranilate + H2O + H+ + Pyruvate  (cytosol)
   Genes: C248_RS06980 and C248_RS06985